Aminoacyl-tRNA biosynthesis - Streptomyces sp. CMC78
KEGG pathway stcm00970
Organism: Streptomyces sp. CMC78 (Prokaryotes > Bacteria > Actinomycetota > Streptomyces)
Projected from a reference pathway through KEGG orthologs, so not all of it need apply to this organism.
Only part of this genome's gene assignments is listed here.
Class: Genetic Information Processing > Translation

[Reactions]
- L-Tyrosine => L-Tyrosyl-tRNA(Tyr). ATP + L-Tyrosine + tRNA(Tyr) <=> AMP + Diphosphate + L-Tyrosyl-tRNA(Tyr) (R02918, EC 6.1.1.1). Catalysed by tyrosyl-tRNA synthetase: tyrS (SCMC78_59520).
- L-Arginine => L-Arginyl-tRNA(Arg). ATP + L-Arginine + tRNA(Arg) <=> AMP + Diphosphate + L-Arginyl-tRNA(Arg) (R03646, EC 6.1.1.19). Catalysed by arginyl-tRNA synthetase: SCMC78_19950.
- L-Asparaginyl-tRNA(Asn) => L-Aspartyl-tRNA(Asn). L-Asparaginyl-tRNA(Asn) + L-Glutamate + Orthophosphate + ADP <=> L-Aspartyl-tRNA(Asn) + L-Glutamine + ATP + H2O (R04212, EC 6.3.5.6). Catalysed by aspartyl-tRNA(Asn)/glutamyl-tRNA(Gln) amidotransferase subunit A: gatA (SCMC78_18100); aspartyl-tRNA(Asn)/glutamyl-tRNA(Gln) amidotransferase subunit B: gatB (SCMC78_18080); aspartyl-tRNA(Asn)/glutamyl-tRNA(Gln) amidotransferase subunit C: gatC (SCMC78_18110).
- L-Cysteine => L-Cysteinyl-tRNA(Cys). ATP + L-Cysteine + tRNA(Cys) <=> AMP + Diphosphate + L-Cysteinyl-tRNA(Cys) (R03650, EC 6.1.1.16). Catalysed by cysteinyl-tRNA synthetase: cysS (SCMC78_40330).
- Glutaminyl-tRNA => L-Glutamyl-tRNA(Gln). Glutaminyl-tRNA + L-Glutamate + Orthophosphate + ADP <=> L-Glutamyl-tRNA(Gln) + L-Glutamine + ATP + H2O (R03905, EC 6.3.5.7). Catalysed by aspartyl-tRNA(Asn)/glutamyl-tRNA(Gln) amidotransferase subunit A: gatA; aspartyl-tRNA(Asn)/glutamyl-tRNA(Gln) amidotransferase subunit B: gatB; aspartyl-tRNA(Asn)/glutamyl-tRNA(Gln) amidotransferase subunit C: gatC.
- L-Histidine => L-Histidyl-tRNA(His). ATP + L-Histidine + tRNA(His) <=> AMP + Diphosphate + L-Histidyl-tRNA(His) (R03655, EC 6.1.1.21). Catalysed by histidyl-tRNA synthetase: hisS (SCMC78_63990).
- L-Isoleucine => L-Isoleucyl-tRNA(Ile). ATP + L-Isoleucine + tRNA(Ile) <=> AMP + Diphosphate + L-Isoleucyl-tRNA(Ile) (R03656, EC 6.1.1.5). Catalysed by isoleucyl-tRNA synthetase: ileS (SCMC78_56860).
- L-Leucine => L-Leucyl-tRNA. ATP + L-Leucine + tRNA(Leu) <=> AMP + Diphosphate + L-Leucyl-tRNA (R03657, EC 6.1.1.4). Catalysed by leucyl-tRNA synthetase: leuS (SCMC78_51610).
- L-Lysine => L-Lysyl-tRNA. ATP + L-Lysine + tRNA(Lys) <=> AMP + Diphosphate + L-Lysyl-tRNA (R03658, EC 6.1.1.6). Catalysed by lysyl-tRNA synthetase, class I: lysS (SCMC78_41950); lysyl-tRNA synthetase, class II: SCMC78_41160.
- L-Phenylalanine => L-Phenylalanyl-tRNA(Phe). ATP + L-Phenylalanine + tRNA(Phe) <=> AMP + Diphosphate + L-Phenylalanyl-tRNA(Phe) (R03660, EC 6.1.1.20). Catalysed by phenylalanyl-tRNA synthetase alpha chain: pheS (SCMC78_62100); phenylalanyl-tRNA synthetase beta chain: pheT (SCMC78_62110).
- L-Serine => L-Seryl-tRNA(Ser). ATP + L-Serine + tRNA(Ser) <=> AMP + Diphosphate + L-Seryl-tRNA(Ser) (R03662, EC 6.1.1.11). Catalysed by seryl-tRNA synthetase: serS (SCMC78_35620).
- L-Threonine => L-Threonyl-tRNA(Thr). ATP + L-Threonine + tRNA(Thr) <=> AMP + Diphosphate + L-Threonyl-tRNA(Thr) (R03663, EC 6.1.1.3). Catalysed by threonyl-tRNA synthetase: thrS (SCMC78_63760).
- L-Tryptophan => L-Tryptophanyl-tRNA(Trp). ATP + L-Tryptophan + tRNA(Trp) <=> AMP + Diphosphate + L-Tryptophanyl-tRNA(Trp) (R03664, EC 6.1.1.2). Catalysed by tryptophanyl-tRNA synthetase: trpS_1 (SCMC78_25310), trpS_2 (SCMC78_37690).
- L-Aspartate => L-Aspartyl-tRNA(Asp). tRNA(Asp) + L-Aspartate + ATP <=> L-Aspartyl-tRNA(Asp) + Diphosphate + AMP (R05577, EC 6.1.1.12). Catalysed by aspartyl-tRNA synthetase: aspS (SCMC78_37480).
- L-Glutamate => L-Glutamyl-tRNA(Glu). tRNA(Glu) + L-Glutamate + ATP <=> L-Glutamyl-tRNA(Glu) + Diphosphate + AMP (R05578, EC 6.1.1.17). Catalysed by glutamyl-tRNA synthetase: gltX (SCMC78_17150).
- L-Serine => L-Seryl-tRNA(Sec). ATP + L-Serine + tRNA(Sec) <=> AMP + Diphosphate + L-Seryl-tRNA(Sec) (R08218, EC 6.1.1.11). Catalysed by seryl-tRNA synthetase: serS.

[Other genes on the map]
- SCMC78_t00600: tRNA-Asn [K14220]
- SCMC78_t00530: tRNA-His [K14226]
